Glyoxylate and dicarboxylate metabolism, Methane metabolism in an organism or community that the file does not name
Subsystem of Automatically generated from KEGG database (eljungqvist/eciGEL), a genome-scale metabolic model of an organism or community that the file does not name. It holds 5 reactions and 3 genes.

1. formate:NAD+ oxidoreductase, EC 1.17.1.9
   NAD+ + Formate => NADH + CO2  (cytosol)
   Genes: IB49_12905
   Note: Included by getKEGGModelForOrganism (using HMMs)

2. (S)-malate:CoA ligase (ADP-forming), EC 6.2.1.9
   ATP + CoA + (S)-Malate => ADP + Orthophosphate + L-Malyl-CoA  (cytosol)
   Genes: IB49_16275
   Note: Included by getKEGGModelForOrganism (using HMMs)

3. (S)-malate:CoA ligase (ADP-forming) (reversible), EC 6.2.1.9
   ADP + Orthophosphate + L-Malyl-CoA => ATP + CoA + (S)-Malate  (cytosol)
   Genes: IB49_16275
   Note: Included by getKEGGModelForOrganism (using HMMs)

4. (S)-malate:CoA ligase (ADP-forming), EC 6.2.1.9
   ATP + CoA + (S)-Malate => ADP + Orthophosphate + L-Malyl-CoA  (cytosol)
   Genes: IB49_16270
   Note: Included by getKEGGModelForOrganism (using HMMs)

5. (S)-malate:CoA ligase (ADP-forming) (reversible), EC 6.2.1.9
   ADP + Orthophosphate + L-Malyl-CoA => ATP + CoA + (S)-Malate  (cytosol)
   Genes: IB49_16270
   Note: Included by getKEGGModelForOrganism (using HMMs)